Cardiolipin Biosynthesis CL(11:0/16:0/i-18:0/19:0) (PW261024)

Organism: Mus musculus
Category: Metabolic
Propagated by homology from PW186524

Summary
Cardiolipin (CL) is an important component of the inner mitochondrial membrane where it constitutes about 20% of the total lipid composition. It is essential for the optimal function of numerous enzymes that are involved in mitochondrial energy metabolism (Wikipedia). Cardiolipin biosynthesis occurs mainly in the mitochondria, but there also exists an alternative synthesis route for CDP-diacylglycerol that takes place in the endoplasmic reticulum. This second route may supplement this pathway. All membrane-localized enzymes are coloured dark green in the image. First, dihydroxyacetone phosphate (or glycerone phosphate) from glycolysis is used by the cytosolic enzyme glycerol-3-phosphate dehydrogenase [NAD(+)] to synthesize sn-glycerol 3-phosphate. Second, the mitochondrial outer membrane enzyme glycerol-3-phosphate acyltransferase esterifies an acyl-group to the sn-1 position of sn-glycerol 3-phosphate to form 1-acyl-sn-glycerol 3-phosphate (lysophosphatidic acid or LPA). Third, the enzyme 1-acyl-sn-glycerol-3-phosphate acyltransferase converts LPA into phosphatidic acid (PA or 1,2-diacyl-sn-glycerol 3-phosphate) by esterifying an acyl-group to the sn-2 position of the glycerol backbone. PA is then transferred to the inner mitochondrial membrane to continue cardiolipin synthesis. Fourth, magnesium-dependent phosphatidate cytidylyltransferase catalyzes the conversion of PA into CDP-diacylglycerol. Fifth, CDP-diacylglycerol--glycerol-3-phosphate 3-phosphatidyltransferase synthesizes phosphatidylglycerophosphate (PGP). Sixth, phosphatidylglycerophosphatase and protein-tyrosine phosphatase dephosphorylates PGP to form phosphatidylglycerol (PG). Last, cardiolipin synthase catalyzes the synthesis of cardiolipin by transferring a phosphatidyl group from a second CDP-diacylglycerol to PG. It requires a divalent metal cation cofactor.